One subsystem of AGORA2 Campylobacter coli LMG 9853, a genome-scale metabolic model of Campylobacter coli LMG 9853, version 2.01: 11 reactions and 14 genes.

1. ADP:alpha-D-aldose-1-phosphate adenylyltransferase
   ADP + beta-L-Aldose 1-phosphate <-> ADP-aldose + phosphate  (cytosol)
   Genes: FOC43_RS08125

2. Amide hydrolase
   Amide + H2O <-> R total + Ammonium  (cytosol)
   Genes: CCO81_RS06290

3. cyclic 2,3-diphosphoglycerate synthase
   2,3-bisphosphonato-D-glycerate(5-) + ATP + H+ <-> ADP + Cyclic 2,3-bisphospho-D-glycerate + phosphate  (cytosol)
   Genes: CCO81_RS02515

4. D-Glyceraldehyde 3-phosphate phosphatase
   L-arginine + Glyceraldehyde 3-phosphate <-> H+ + L-N2-(2-Carboxyethyl)arginine + phosphate  (cytosol)
   Genes: CCO81_RS00700 or murA

5. Carboxylic Acid Dissociation, EC 4.2.1.1
   CO2 + H2O <-> H+ + Bicarbonate  (cytosol)
   Genes: WP_050560300.1 or CCO81_RS02630 or FOC43_RS06325

6. Aminoacyl-tRNA Aminoacylhydrolase, EC 3.1.1.29
   N-Substituted-Aminoacyl-tRNA + H2O -> N-Substituted-Amino-Acid + tRNA  (cytosol)
   Genes: CCO81_RS04805

7. alcohol:NAD+ oxidoreductase
   2-Hydroxymethylnaphthalene + NAD+ <-> 2-Naphthaldehyde + H+ + NADH  (cytosol)
   Genes: WP_002838717.1 or CCO81_RS05235

8. alcohol:NAD+ oxidoreductase
   1-Hydroxymethylnaphthalene + NAD+ <-> 1-Naphthaldehyde + H+ + NADH  (cytosol)
   Genes: WP_002838717.1 or CCO81_RS05235

9. primary_alcohol:NAD+ oxidoreductase
   Primary alcohol + NAD+ <-> Aldehyde + H+ + NADH  (cytosol)
   Genes: CCO81_RS05235 or WP_002838717.1

10. Peroxidase (Multiple Substrates), EC 1.11.1.21, 1.11.1.6, 1.11.1.7
   Hydrogen peroxide + methanol -> formaldehyde + 2 H2O  (cytosol)
   Genes: (WP_002798038.1 or CCO81_RS04640) or WP_002837747.1

11. Secondary_alcohol:NAD+ oxidoreductase
   Secondary alcohol + NAD+ <-> H+ + Ketone + NADH  (cytosol)
   Genes: CCO81_RS05235 or WP_002838717.1

Subsystem: Miscellaneous